Bile acid synthesis in an organism or community that the file does not name
Subsystem of Swainston2016 - Reconstruction of human metabolic network (Recon 2.2) (WalhoutLab/eFPA), a genome-scale metabolic model of an organism or community that the file does not name. It holds 125 reactions and 43 genes.

reaction | equation | compartment | EC | gene rule | PMID
VLCS2r: Very-long-chain-fatty-acid-CoA ligase | ATP(4-) + coenzyme A(4-) + 3alpha,7alpha-dihydroxy-5beta-cholestan-26-oic acid -> AMP(2-) + 3alpha,7alpha-dihydroxy-5beta-cholestan-26-oyl-CoA + diphosphate(3-) | endoplasmic reticulum | 6.2.1.7 | HGNC:10996 or HGNC:10999 | -
RE2635R: RE2635 | deoxycholate + ATP(4-) + coenzyme A(4-) <-> deoxycholoyl-CoA(4-) + AMP(2-) + diphosphate(3-) | endoplasmic reticulum | 6.2.1.7 | HGNC:10999 | -
AMACR2r: alpha-methylacyl-CoA racemase (reductase) | 3alpha,7alpha-dihydroxy-5beta-cholestan-26-oyl-CoA + 0.5 dioxygen -> 3alpha,7alpha-dihydroxy-5beta-cholest-24-enoyl-CoA + H2O | endoplasmic reticulum | 5.1.99.4 | HGNC:451 | -
VLCSr: Very-long-chain-fatty-acid-CoA ligase | ATP(4-) + coenzyme A(4-) + 3alpha,7alpha,12alpha-trihydroxy-5beta-cholestan-26-oic acid -> AMP(2-) + (25R)-3alpha,7alpha,12alpha-trihydroxy-5beta-cholestan-26-oyl-CoA(4-) + diphosphate(3-) | endoplasmic reticulum | 6.2.1.7 | HGNC:10996 | -
AMACRr: alpha-methylacyl-CoA racemase | (25R)-3alpha,7alpha,12alpha-trihydroxy-5beta-cholestan-26-oyl-CoA(4-) -> (25S)-3alpha,7alpha,12alpha-trihydroxy-5beta-cholestanoyl-CoA | endoplasmic reticulum | 5.1.99.4 | HGNC:451 | -
r0301: Xanthosine-5-phosphate:ammonia ligase (AMP-forming) Purine metabolism EC:6.3.4.1 | ATP(4-) + ammonium + 5'-xanthylate(2-) -> AMP(2-) + GMP(2-) + 2 H+ + diphosphate(3-) | cytoplasm | 6.3.4.1 | HGNC:4378 | -
RE2635C: RE2635 | deoxycholate + ATP(4-) + coenzyme A(4-) <-> deoxycholoyl-CoA(4-) + AMP(2-) + diphosphate(3-) | cytoplasm | 6.2.1.7 | - | -
RE1846C: RE1846 | deoxycholoyl-CoA(4-) + taurine <-> taurodeoxycholate + coenzyme A(4-) + H+ | cytoplasm | 2.3.1.65 | HGNC:932 | -
r0629: Choloyl-CoA:glycine N-choloyltransferase Bile acid biosynthesis / Taurine and hypotaurine metabolism EC:2.3.1.65 | choloyl-CoA(4-) + glycine <-> coenzyme A(4-) + glycocholate | cytoplasm | 2.3.1.65 | HGNC:932 | -
r0630: Choloyl-CoA:glycine N-choloyltransferase Bile acid biosynthesis / Taurine and hypotaurine metabolism EC:2.3.1.65 | choloyl-CoA(4-) + taurine <-> coenzyme A(4-) + taurocholate | cytoplasm | 2.3.1.65 | HGNC:932 | -
r0651: Chenodeoxycholate:CoA ligase (AMP-forming) Bile acid biosynthesis EC:6.2.1.7 | chenodeoxycholate + ATP(4-) + coenzyme A(4-) -> AMP(2-) + chenodeoxycholoyl-CoA + diphosphate(3-) | cytoplasm | 6.2.1.7 | HGNC:10999 | -
RE2637C: RE2637 | lithocholate + ATP(4-) + taurine <-> taurolithocholate + AMP(2-) + H+ + diphosphate(3-) | cytoplasm | 2.3.1.65 | HGNC:932 | -
RE2638C: RE2638 | lithocholate + ATP(4-) + glycine <-> glycolithocholate + AMP(2-) + H+ + diphosphate(3-) | cytoplasm | 2.3.1.65 | HGNC:932 | -
r0797: glycine N-choloyltransferase EC:2.3.1.65 | chenodeoxycholoyl-CoA + glycine <-> coenzyme A(4-) + glycochenodeoxycholate | cytoplasm | - | HGNC:932 | -
RE1836C: RE1836 | coenzyme A(4-) + 3alpha,7alpha-dihydroxy-5beta-cholestan-26-oyl-CoA + dioxygen -> chenodeoxycholoyl-CoA + H2O + propionyl-CoA(4-) | cytoplasm | 2.3.1.154 | - | -
RE1835C: RE1835 | chenodeoxycholoyl-CoA + H2O -> chenodeoxycholate + coenzyme A(4-) + H+ | cytoplasm | 3.1.2.2 | HGNC:33128 or HGNC:33159 or HGNC:932 | -
RE1845C: RE1845 | chenodeoxycholoyl-CoA + taurine <-> coenzyme A(4-) + taurochenodeoxycholate | cytoplasm | 2.3.1.65 | HGNC:932 | -
RE2649C: RE2649 | H2O + propionyl-CoA(4-) <-> coenzyme A(4-) + H+ + propionate | cytoplasm | 3.1.2.2 | HGNC:33128 or HGNC:33159 or HGNC:932 | -
r0573: Cholate:CoA ligase (AMP-forming) Bile acid biosynthesis EC:6.2.1.7 | ATP(4-) + Cholate c + coenzyme A(4-) -> AMP(2-) + choloyl-CoA(4-) + diphosphate(3-) | endoplasmic reticulum | 6.2.1.7 | HGNC:10999 | -
r0650: Chenodeoxycholate:CoA ligase (AMP-forming) Bile acid biosynthesis EC:6.2.1.7 | chenodeoxycholate + ATP(4-) + coenzyme A(4-) -> AMP(2-) + chenodeoxycholoyl-CoA + diphosphate(3-) | endoplasmic reticulum | 6.2.1.7 | HGNC:10999 | -
RE1834C: RE1834 | choloyl-CoA(4-) + H2O -> Cholate c + coenzyme A(4-) + H+ | cytoplasm | 3.1.2.2 | HGNC:15919 or HGNC:33128 or HGNC:33159 or HGNC:932 | -
RE2112C: RE2112 | Cholate c + H2O + NADP(3-) -> deoxycholate + H+ + NADPH(4-) + dioxygen | cytoplasm | - | - | -
AKR1D: aldo-keto reductase family 1, member D1 (delta 4-3-ketosteroid-5-beta-reductase) | H+ + NADPH(4-) + 7alpha-hydroxycholest-4-en-3-one -> NADP(3-) + 7alpha-hydroxy-5beta-cholestan-3-one | cytoplasm | 1.3.99.6 | HGNC:388 | -
r0741: 5beta-Cholestane-3alpha,7alpha,12alpha-triol,NADPH:oxygen oxidoreductase (26-hydroxylating) Bile acid biosynthesis EC:1.14.13.15 | H+ + NADPH(4-) + dioxygen + 5beta-cholestane-3alpha,7alpha,12alpha-triol <-> H2O + NADP(3-) + 5beta-cholestane-3alpha,7alpha,12alpha,26-tetrol | cytoplasm | 1.14.13.15 | - | -
r0747: 3alpha,7alpha-Dihydroxy-5beta-cholestane:NADP+ oxidoreductase (B-specific); 3alpha,7alpha-Dihydroxy-5beta-cholestane:NADP+ oxidoreductase Bile acid biosynthesis EC:1.1.1.50 | NADP(3-) + 5beta-cholestane-3alpha,7alpha-diol <-> H+ + NADPH(4-) + 7alpha-hydroxy-5beta-cholestan-3-one | cytoplasm | 1.1.1.50 | HGNC:387 | -
AKR1D2: aldo-keto reductase family 1, member D1 (delta 4-3-ketosteroid-5-beta-reductase) | H+ + NADPH(4-) + 7alpha,12alpha-dihydroxycholest-4-en-3-one -> NADP(3-) + 7alpha,12alpha-dihydroxy-5beta-cholestan-3-one | cytoplasm | 1.3.99.6 | HGNC:388 | -
r0750: 3alpha,7alpha,12alpha-Trihydroxy-5beta-cholestane:NADP+ oxidoreductase (B-specific); 3alpha,7alpha,12alpha-Trihydroxy-5beta-cholestane:NADP+ oxidoreductase Bile acid biosynthesis EC:1.1.1.50 | NADP(3-) + 5beta-cholestane-3alpha,7alpha,12alpha-triol <-> H+ + NADPH(4-) + 7alpha,12alpha-dihydroxy-5beta-cholestan-3-one | cytoplasm | 1.1.1.50 | HGNC:387 | -
RE1803C: RE1803 | H+ + NADPH(4-) + dioxygen + 26-hydroxycholesterol -> H2O + NADP(3-) + 7alpha,26-dihydroxycholesterol | cytoplasm | 1.14.13.17 | - | -
RE1807C: RE1807 | H2O + NADP(3-) + 3alpha,7alpha-dihydroxy-5beta-cholestan-26-al <-> 3alpha,7alpha-dihydroxy-5beta-cholestan-26-oic acid + 2 H+ + NADPH(4-) | cytoplasm | - | - | -
r0688: 3alpha,7alpha-Dihydroxy-5beta-cholestan-26-al:NAD+ oxidoreductase Bile acid biosynthesis EC:1.2.1.3 | H2O + NAD(1-) + 3alpha,7alpha-dihydroxy-5beta-cholestan-26-al <-> 3alpha,7alpha-dihydroxy-5beta-cholestan-26-oic acid + 2 H+ + NADH(2-) | cytoplasm | 1.2.1.3 | HGNC:403 or HGNC:407 or HGNC:412 or HGNC:877 | -
AKR1C41: aldo-keto reductase family 1, member C4 (chlordecone reductase; 3-alpha hydroxysteroid dehydrogenase, type I; dihydrodiol dehydrogenase 4) | H+ + NADH(2-) + 7alpha-hydroxy-5beta-cholestan-3-one -> NAD(1-) + 5beta-cholestane-3alpha,7alpha-diol | cytoplasm | 1.1.1.50 | HGNC:387 | -
r0739: alcohol dehydrogenase Bile acid biosynthesis EC:1.1.1.1 | NAD(1-) + 5beta-cholestane-3alpha,7alpha,26-triol <-> H+ + NADH(2-) + 3alpha,7alpha-dihydroxy-5beta-cholestan-26-al | cytoplasm | 1.1.1.1 | (HGNC:249 and HGNC:250 and HGNC:251) or HGNC:252 or HGNC:253 or HGNC:255 or HGNC:256 | -
AKR1C42: aldo-keto reductase family 1, member C4 (chlordecone reductase; 3-alpha hydroxysteroid dehydrogenase, type I; dihydrodiol dehydrogenase 4) | H+ + NADH(2-) + 7alpha,12alpha-dihydroxy-5beta-cholestan-3-one -> NAD(1-) + 5beta-cholestane-3alpha,7alpha,12alpha-triol | cytoplasm | 1.1.1.50 | HGNC:387 | -
RE1796C: RE1796 | NAD(1-) + 20-hydroxycholesterol <-> H+ + NADH(2-) + 7alpha-hydroxycholest-4-en-3-one | cytoplasm | 5.3.3.1 | - | -
r0626: 5beta-Cholestane-3alpha,7alpha,12alpha,26-tetraol:NAD+ 26-oxidoreductase Bile acid biosynthesis EC:1.1.1.161 | 3alpha,7alpha-dihydroxy-5beta-cholest-24-enoyl-CoA + H2O + H+ + NADH(2-) -> coenzyme A(4-) + NAD(1-) + 3alpha,7alpha,12alpha-trihydroxy-5beta-cholestan-26-al | cytoplasm | 1.1.1.161 | - | -
RE1804C: RE1804 | 5beta-cholestane-3alpha,7alpha,27-triol + NAD(1-) <-> H+ + NADH(2-) + 3alpha,7alpha-dihydroxy-5beta-cholestan-26-al | cytoplasm | - | - | -
RE2625C: RE2625 | NAD(1-) + 5beta-cholestane-3alpha,7alpha,12alpha,26-tetrol <-> H+ + NADH(2-) + 3alpha,7alpha,12alpha-trihydroxy-5beta-cholestan-26-al | cytoplasm | - | - | -
RE3346C: RE3346 | 2 H+ + NADH(2-) + 3alpha,7alpha,12alpha-trihydroxy-5beta-cholestan-26-oic acid <-> H2O + NAD(1-) + 3alpha,7alpha,12alpha-trihydroxy-5beta-cholestan-26-al | cytoplasm | 1.2.1.3 | HGNC:405 or HGNC:412 | -
RE2626C: RE2626 | H2O + NADP(3-) + 3alpha,7alpha,12alpha-trihydroxy-5beta-cholestan-26-al <-> 2 H+ + NADPH(4-) + 3alpha,7alpha,12alpha-trihydroxy-5beta-cholestan-26-oic acid | cytoplasm | - | - | -
RE1806C: RE1806 | H+ + NADPH(4-) + dioxygen + 5beta-cholestane-3alpha,7alpha,12alpha-triol -> 5beta-cholestane-3alpha,7alpha,12alpha,25-tetrol + H2O + NADP(3-) | cytoplasm | 1.14.13.67 | - | -
RE1809C: RE1809 | 5beta-cholestane-3alpha,7alpha,12alpha,25-tetrol + H+ + NADPH(4-) + dioxygen -> 5beta-cholestane-3alpha,7alpha,12alpha,23,25-pentol + H2O + NADP(3-) | cytoplasm | 1.14.13.67 | - | -
RE1827C: RE1827 | NADP(3-) + 26-hydroxycholesterol <-> 3beta-hydroxy-5-cholestenal + H+ + NADPH(4-) | cytoplasm | - | - | -
RE1830C: RE1830 | 3beta-hydroxy-5-cholestenal + H2O + NADP(3-) <-> 3beta-hydroxy-5-cholestene-27-oate + 2 H+ + NADPH(4-) | cytoplasm | - | - | -
RE1828C: RE1828 | 3beta-hydroxy-5-cholestene-27-oate + H+ + NADPH(4-) + dioxygen -> 3beta,7alpha-dihydroxy-5-cholestenoate + H2O + NADP(3-) | cytoplasm | - | - | -
RE1829C: RE1829 | 3beta,7alpha-dihydroxy-5-cholestenoate + NADP(3-) <-> 7alpha-hydroxy-3-oxo-4-cholestenoic acid anion + H+ + NADPH(4-) | cytoplasm | - | - | -
RE1811C: RE1811 | 5beta-cholestane-3alpha,7alpha,12alpha,25-tetrol + H+ + NADPH(4-) + dioxygen -> 5beta-cholestane-3alpha,7alpha,12alpha,24R,25-pentol + H2O + NADP(3-) | cytoplasm | 1.14.13.67 | - | -
RE2633C: RE2633 | 5beta-cholestane-3alpha,7alpha,12alpha,24S,25-pentol + NADP(3-) <-> 3alpha,7alpha,12alpha,25-tetrahydroxy-5beta-cholestane-24-one + H+ + NADPH(4-) | cytoplasm | - | - | -
RE1812C: RE1812 | 5beta-cholestane-3alpha,7alpha,12alpha,25-tetrol + H+ + NADPH(4-) + dioxygen -> 5beta-cholestane-3alpha,7alpha,12alpha,25,27-pentol + H2O + NADP(3-) | cytoplasm | 1.14.13.67 | - | -
RE1826C: RE1826 | H+ + NADPH(4-) + dioxygen + 5beta-cholestane-3alpha,7alpha-diol -> 5beta-cholestane-3alpha,7alpha,27-triol + H2O + NADP(3-) | cytoplasm | - | - | -
RE2632C: RE2632 | H+ + 2 NADPH(4-) + 2 dioxygen + 7alpha,26-dihydroxycholesterol -> 3beta,7alpha-dihydroxy-5-cholestenoate + 3 H2O + 2 NADP(3-) | cytoplasm | - | - | -
RE2636C: RE2636 | lithocholate + H+ + NADPH(4-) + dioxygen -> deoxycholate + H2O + NADP(3-) | cytoplasm | - | - | -
RE3251C: RE3251 | H+ + NADPH(4-) + dioxygen + 5beta-cholestane-3alpha,7alpha,12alpha,26-tetrol -> 5beta-cholestane-3alpha,7alpha,12alpha,27,27-pentaol + H2O + NADP(3-) | cytoplasm | - | - | -
RE3252C: RE3252 | 5beta-cholestane-3alpha,7alpha,12alpha,27,27-pentaol <-> H2O + 3alpha,7alpha,12alpha-trihydroxy-5beta-cholestan-26-al | cytoplasm | - | - | -
RE1834M: RE1834 | choloyl-CoA(4-) + H2O <-> Cholate c + coenzyme A(4-) + H+ | mitochondrion | 3.1.2.2 | HGNC:18431 or HGNC:24157 | -
RE1835M: RE1835 | chenodeoxycholoyl-CoA + H2O <-> chenodeoxycholate + coenzyme A(4-) + H+ | mitochondrion | 3.1.2.2 | HGNC:18431 or HGNC:24157 | -
RE1836M: RE1836 | coenzyme A(4-) + 3alpha,7alpha-dihydroxy-5beta-cholestan-26-oyl-CoA + dioxygen -> chenodeoxycholoyl-CoA + H2O + propionyl-CoA(4-) | mitochondrion | 2.3.1.154 | HGNC:10606 | -
RE2649M: RE2649 | H2O + propionyl-CoA(4-) -> coenzyme A(4-) + H+ + propionate | mitochondrion | 3.1.2.2 | HGNC:18431 or HGNC:24157 | -
RE1846X: RE1846 | deoxycholoyl-CoA(4-) + taurine <-> taurodeoxycholate + coenzyme A(4-) + H+ | peroxisome | 2.3.1.65 | HGNC:932 | -
SCP2x: peroxisomal thiolase 2 | coenzyme A(4-) + 3alpha,7alpha-dihydroxy-24-oxo-5beta-cholestan-26-oyl-CoA -> chenodeoxycholoyl-CoA + propionyl-CoA(4-) | peroxisome | - | HGNC:10606 | -
BAAT4x: bile acid Coenzyme A: amino acid N-acyltransferase | chenodeoxycholoyl-CoA + glycine -> coenzyme A(4-) + glycochenodeoxycholate | peroxisome | 2.3.1.65 | HGNC:932 | -
SCPx: peroxisomal thiolase 2 | 3alpha,7alpha,12alpha-trihydroxy-24-oxo-5beta-cholestan-26-oyl-CoA(4-) + coenzyme A(4-) -> choloyl-CoA(4-) + propionyl-CoA(4-) | peroxisome | 2.3.1.176 | HGNC:10606 | -
BAAT1x: bile acid Coenzyme A: amino acid N-acyltransferase | choloyl-CoA(4-) + glycine -> coenzyme A(4-) + glycocholate | peroxisome | 2.3.1.65 | HGNC:932 | -
VLCS2p: Very-long-chain-fatty-acid-CoA ligase | ATP(4-) + coenzyme A(4-) + 3alpha,7alpha-dihydroxy-5beta-cholestan-26-oic acid -> AMP(2-) + 3alpha,7alpha-dihydroxy-5beta-cholestan-26-oyl-CoA + diphosphate(3-) | peroxisome | 6.2.1.7 | HGNC:10996 or HGNC:10999 | -
RE2637X: RE2637 | lithocholate + ATP(4-) + taurine <-> taurolithocholate + AMP(2-) + H+ + diphosphate(3-) | peroxisome | 2.3.1.65 | HGNC:932 | -
RE2638X: RE2638 | lithocholate + ATP(4-) + glycine <-> glycolithocholate + AMP(2-) + H+ + diphosphate(3-) | peroxisome | 2.3.1.65 | HGNC:932 | -
AMACR2p: alpha-methylacyl-CoA racemase (reductase) | 3alpha,7alpha-dihydroxy-5beta-cholestan-26-oyl-CoA + 0.5 dioxygen -> 3alpha,7alpha-dihydroxy-5beta-cholest-24-enoyl-CoA + H2O | peroxisome | 5.1.99.4 | HGNC:451 | -
ACOX22x: acyl-Coenzyme A oxidase 2, branched chain | 3alpha,7alpha-dihydroxy-5beta-cholest-24-enoyl-CoA + FADH2(2-) + 0.5 dioxygen -> FAD + 3alpha,7alpha,24-trihydroxy-5beta-cholestan-26-oyl-CoA | peroxisome | 1.3.3.6 | HGNC:120 | -
HSD17B42x: hydroxysteroid (17-beta) dehydrogenase 4 | 3alpha,7alpha-dihydroxy-5beta-cholest-24-enoyl-CoA + H2O + NADP(3-) -> H+ + NADPH(4-) + 3alpha,7alpha-dihydroxy-24-oxo-5beta-cholestan-26-oyl-CoA | peroxisome | - | HGNC:5213 | -
HSD17B4x: hydroxysteroid (17-beta) dehydrogenase 4 | 3alpha,7alpha,12alpha-trihydroxy-5beta-cholest-24-en-26-oyl-CoA + H+ + NADPH(4-) + dioxygen -> 3alpha,7alpha,12alpha-trihydroxy-24-oxo-5beta-cholestan-26-oyl-CoA(4-) + H2O + NADP(3-) | peroxisome | - | HGNC:5213 | -
VLCSp: Very-long-chain-fatty-acid-CoA ligase | ATP(4-) + coenzyme A(4-) + 3alpha,7alpha,12alpha-trihydroxy-5beta-cholestan-26-oic acid -> AMP(2-) + (25R)-3alpha,7alpha,12alpha-trihydroxy-5beta-cholestan-26-oyl-CoA(4-) + diphosphate(3-) | peroxisome | 6.2.1.7 | HGNC:10996 | -
AMACRp: alpha-methylacyl-CoA racemase | (25R)-3alpha,7alpha,12alpha-trihydroxy-5beta-cholestan-26-oyl-CoA(4-) -> (25S)-3alpha,7alpha,12alpha-trihydroxy-5beta-cholestanoyl-CoA | peroxisome | 5.1.99.4 | HGNC:451 | -
ACOX2x: acyl-Coenzyme A oxidase 2, branched chain | (25S)-3alpha,7alpha,12alpha-trihydroxy-5beta-cholestanoyl-CoA + FADH2(2-) + dioxygen -> 3alpha,7alpha,12alpha-trihydroxy-5beta-cholest-24-en-26-oyl-CoA + FAD + 2 H2O | peroxisome | 1.3.3.6 | HGNC:120 | -
r0744: (24R,25R)-3alpha,7alpha,12alpha,24-tetrahydroxy-5beta-cholestanoyl- CoA hydro-lyase Bile acid biosynthesis EC:4.2.1.107 | 3alpha,7alpha,12alpha-trihydroxy-5beta-cholest-24-en-26-oyl-CoA + H2O -> 3alpha,7alpha,12alpha,24-tetrahydroxy-5beta-cholestan-26-oyl-CoA | peroxisome | 4.2.1.107 | HGNC:5213 | -
r0743: hydroxysteroid (17-beta) dehydrogenase 4  Bile acid biosynthesis EC:1.1.1.35 | 3alpha,7alpha,12alpha,24-tetrahydroxy-5beta-cholestan-26-oyl-CoA + NAD(1-) -> 3alpha,7alpha,12alpha-trihydroxy-24-oxo-5beta-cholestan-26-oyl-CoA(4-) + H+ + NADH(2-) | peroxisome | 1.1.1.35 | HGNC:5213 | -
r0698: Propanoyl-CoA:acetyl-CoA C-acyltransferase Bile acid biosynthesis EC:2.3.1.16 | chenodeoxycholoyl-CoA + 2 H+ + 2 NADH(2-) + propionyl-CoA(4-) -> coenzyme A(4-) + 3alpha,7alpha-dihydroxy-5beta-cholestan-26-oyl-CoA + H2O + 2 NAD(1-) | peroxisome | 2.3.1.16 | HGNC:82 | -
RE1834X: RE1834 | choloyl-CoA(4-) + H2O <-> Cholate c + coenzyme A(4-) + H+ | peroxisome | 3.1.2.2 | HGNC:15919 or HGNC:19748 or HGNC:932 | -
RE1835X: RE1835 | chenodeoxycholoyl-CoA + H2O <-> chenodeoxycholate + coenzyme A(4-) + H+ | peroxisome | 3.1.2.2 | HGNC:15919 or HGNC:19748 or HGNC:932 | -
BAAT5x: RE1845 | chenodeoxycholoyl-CoA + taurine <-> coenzyme A(4-) + taurochenodeoxycholate | peroxisome | 2.3.1.65 | - | -
RE2649X: RE2649 | H2O + propionyl-CoA(4-) <-> coenzyme A(4-) + H+ + propionate | peroxisome | 3.1.2.2 | HGNC:15919 or HGNC:19748 or HGNC:932 | -
r0706: acyl-Coenzyme A dehydrogenase family, member 9  Bile acid biosynthesis EC:1.3.3.6 | (25R)-3alpha,7alpha,12alpha-trihydroxy-5beta-cholestan-26-oyl-CoA(4-) + dioxygen -> 3alpha,7alpha,12alpha-trihydroxy-5beta-cholest-24-en-26-oyl-CoA + hydrogen peroxide | peroxisome | 1.3.3.6 | HGNC:121 or HGNC:119 | -
BAAT2x: bile acid Coenzyme A: amino acid N-acyltransferase | choloyl-CoA(4-) + taurine -> coenzyme A(4-) + taurocholate | peroxisome | 2.3.1.65 | HGNC:932 | -
CH25H: cholesterol 25-hydroxylase | cholesterol + H+ + NADPH(4-) + dioxygen -> H2O + NADP(3-) + 25-hydroxycholesterol | endoplasmic reticulum | - | HGNC:1907 | -
HSD3B7P: hydroxy-delta-5-steroid dehydrogenase, 3 beta- and steroid delta-isomerase 7 | NADP(3-) + 20-hydroxycholesterol -> H+ + NADPH(4-) + 7alpha-hydroxycholest-4-en-3-one | endoplasmic reticulum | 1.1.1.181 | HGNC:18324 | -
P45039A1r: oxysterol 7-alpha-hydroxylase | H+ + NADPH(4-) + dioxygen + (24S)-24-hydroxycholesterol -> H2O + NADP(3-) + (24S)-7alpha,24-dihydroxycholesterol | endoplasmic reticulum | 1.14.13.99 | HGNC:2615 and HGNC:9208 | -
r0672: Cholest-5-ene-3beta,7alpha-diol:NAD+ 3-oxidoreductase Bile acid biosynthesis EC:1.1.1.181 | NADP(3-) + 25-hydroxycholesterol <-> H+ + NADPH(4-) + 7alpha-hydroxycholest-4-en-3-one | endoplasmic reticulum | 1.1.1.181 | HGNC:18324 | -
P45046A1r: cytochrome P450, family 46, subfamily A, polypeptide 1 | cholesterol + H+ + NADPH(4-) + dioxygen -> H2O + NADP(3-) + (24S)-24-hydroxycholesterol | endoplasmic reticulum | 1.14.13.98 | HGNC:2615 and HGNC:9208 | -
RE2112R: RE2112 | Cholate c + H2O + NADP(3-) -> deoxycholate + H+ + NADPH(4-) + dioxygen | endoplasmic reticulum | - | HGNC:2651 | -
P4507A1r: cytochrome P450, family 7, subfamily A, polypeptide 1 | cholesterol + H+ + NADPH(4-) + dioxygen -> H2O + NADP(3-) + 20-hydroxycholesterol | endoplasmic reticulum | 1.14.13.17 | HGNC:2651 | -
RE1796R: RE1796 | NAD(1-) + 20-hydroxycholesterol <-> H+ + NADH(2-) + 7alpha-hydroxycholest-4-en-3-one | endoplasmic reticulum | 5.3.3.1 | HGNC:18324 | -
P4508B13r: sterol 12-alpha-hydroxylase (nadh) | H+ + NADH(2-) + dioxygen + 7alpha-hydroxycholest-4-en-3-one -> H2O + NAD(1-) + 7alpha,12alpha-dihydroxycholest-4-en-3-one | endoplasmic reticulum | - | HGNC:2653 | -
RE2814R: RE2814 | NAD(1-) + 26-hydroxycholesterol <-> H+ + NADH(2-) + 7alpha-hydroxycholest-4-en-3-one | endoplasmic reticulum | - | - | -
RE3346R: RE3346 | 2 H+ + NADH(2-) + 3alpha,7alpha,12alpha-trihydroxy-5beta-cholestan-26-oic acid <-> 3alpha,7alpha,12alpha-trihydroxy-5beta-cholestan-26-al + H2O + NAD(1-) | endoplasmic reticulum | 1.2.1.3 | HGNC:403 or HGNC:405 | -
P4508B11r: sterol 12-alpha-hydroxylase | H+ + NADPH(4-) + dioxygen + 7alpha-hydroxycholest-4-en-3-one -> H2O + NADP(3-) + 7alpha,12alpha-dihydroxycholest-4-en-3-one | endoplasmic reticulum | 1.14.13.95 | HGNC:2653 | -
RE2633R: RE2633 | 5beta-cholestane-3alpha,7alpha,12alpha,24S,25-pentol + NADP(3-) <-> 3alpha,7alpha,12alpha,25-tetrahydroxy-5beta-cholestane-24-one + H+ + NADPH(4-) | endoplasmic reticulum | - | HGNC:2640 and HGNC:9208 | -
P4507B11r: oxysterol 7alpha-hydroxylase | H+ + NADPH(4-) + dioxygen + 25-hydroxycholesterol -> H2O + NADP(3-) + 7alpha,25-dihydroxycholesterol | endoplasmic reticulum | 1.14.13.100 | HGNC:2596 and HGNC:9208 | -
P4507B12r: oxysterol 7alpha-hydroxylase | H+ + NADPH(4-) + dioxygen + 26-hydroxycholesterol -> H2O + NADP(3-) + 7alpha,26-dihydroxycholesterol | endoplasmic reticulum | 1.14.13.17 | HGNC:2596 and HGNC:9208 | -
RE1806R: RE1806 | H+ + NADPH(4-) + dioxygen + 5beta-cholestane-3alpha,7alpha,12alpha-triol -> 5beta-cholestane-3alpha,7alpha,12alpha,25-tetrol + H2O + NADP(3-) | endoplasmic reticulum | 1.14.13.67 | HGNC:2640 and HGNC:9208 | -
RE1808R: RE1808 | 5beta-cholestane-3alpha,7alpha,12alpha,25-tetrol + H+ + NADPH(4-) + dioxygen -> 5beta-cholestane-3alpha,7alpha,12alpha,24S,25-pentol + H2O + NADP(3-) | endoplasmic reticulum | - | - | -
RE1809R: RE1809 | 5beta-cholestane-3alpha,7alpha,12alpha,25-tetrol + H+ + NADPH(4-) + dioxygen -> 5beta-cholestane-3alpha,7alpha,12alpha,23,25-pentol + H2O + NADP(3-) | endoplasmic reticulum | 1.14.13.67 | HGNC:2640 and HGNC:9208 | -
RE1811R: RE1811 | 5beta-cholestane-3alpha,7alpha,12alpha,25-tetrol + H+ + NADPH(4-) + dioxygen -> 5beta-cholestane-3alpha,7alpha,12alpha,24R,25-pentol + H2O + NADP(3-) | endoplasmic reticulum | 1.14.13.67 | HGNC:2640 and HGNC:9208 | -
RE1812R: RE1812 | 5beta-cholestane-3alpha,7alpha,12alpha,25-tetrol + H+ + NADPH(4-) + dioxygen -> 5beta-cholestane-3alpha,7alpha,12alpha,25,27-pentol + H2O + NADP(3-) | endoplasmic reticulum | 1.14.13.67 | HGNC:2640 and HGNC:9208 | -
RE2636R: RE2636 | lithocholate + H+ + NADPH(4-) + dioxygen -> deoxycholate + H2O + NADP(3-) | endoplasmic reticulum | - | HGNC:2653 and HGNC:9208 | -
r1025: Active transport | ATP(4-) [endoplasmic reticulum] + H2O [endoplasmic reticulum] + 7alpha,12alpha-dihydroxycholest-4-en-3-one [endoplasmic reticulum] -> ADP(3-) [endoplasmic reticulum] + H+ [endoplasmic reticulum] + phosphate [endoplasmic reticulum] + 7alpha,12alpha-dihydroxycholest-4-en-3-one [cytoplasm] | several | - | - | -
P45027A11m: 5-beta-cholestane-3-alpha,7-alpha,12-alpha-triol 27-hydroxylase | H+ + NADPH(4-) + dioxygen + 5beta-cholestane-3alpha,7alpha,12alpha-triol -> H2O + NADP(3-) + 5beta-cholestane-3alpha,7alpha,12alpha,26-tetrol | mitochondrion | 1.14.13.15 | HGNC:2605 | -
P45027A12m: 5-beta-cholestane-3-alpha,7-alpha,12-alpha-triol 27-hydroxylase | NADP(3-) + 5beta-cholestane-3alpha,7alpha,12alpha,26-tetrol -> H+ + NADPH(4-) + 3alpha,7alpha,12alpha-trihydroxy-5beta-cholestan-26-al | mitochondrion | 1.14.13.15 | HGNC:2605 | -
P45027A13m: 5-beta-cholestane-3-alpha,7-alpha,12-alpha-triol 27-hydroxylase | NADPH(4-) + dioxygen + 3alpha,7alpha,12alpha-trihydroxy-5beta-cholestan-26-al -> H2O + NADP(3-) + 3alpha,7alpha,12alpha-trihydroxy-5beta-cholestan-26-oic acid | mitochondrion | 1.14.13.15 | HGNC:2605 | -
RE1807M: RE1807 | H2O + NADP(3-) + 3alpha,7alpha-dihydroxy-5beta-cholestan-26-al <-> 3alpha,7alpha-dihydroxy-5beta-cholestan-26-oic acid + 2 H+ + NADPH(4-) | mitochondrion | - | HGNC:2605 | -
P45027A14m: 5-beta-cytochrome P450, family 27, subfamily A, polypeptide 1 | H+ + NADPH(4-) + dioxygen + 5beta-cholestane-3alpha,7alpha-diol -> H2O + NADP(3-) + 5beta-cholestane-3alpha,7alpha,26-triol | mitochondrion | 1.14.13.15 | HGNC:2605 | -
RE1827M: RE1827 | NADP(3-) + 26-hydroxycholesterol <-> 3beta-hydroxy-5-cholestenal + H+ + NADPH(4-) | mitochondrion | - | HGNC:2605 | -
RE1830M: RE1830 | 3beta-hydroxy-5-cholestenal + H2O + NADP(3-) <-> 3beta-hydroxy-5-cholestene-27-oate + 2 H+ + NADPH(4-) | mitochondrion | - | HGNC:2605 | -
RE1828M: RE1828 | 3beta-hydroxy-5-cholestene-27-oate + H+ + NADPH(4-) + dioxygen -> 3beta,7alpha-dihydroxy-5-cholestenoate + H2O + NADP(3-) | mitochondrion | - | HGNC:2605 | -
RE1829M: RE1829 | 3beta,7alpha-dihydroxy-5-cholestenoate + NADP(3-) <-> 7alpha-hydroxy-3-oxo-4-cholestenoic acid anion + H+ + NADPH(4-) | mitochondrion | - | HGNC:2605 | -
P45027A15m: 5-beta-cytochrome P450, family 27, subfamily A, polypeptide 1 | H+ + NADPH(4-) + dioxygen + 5beta-cholestane-3alpha,7alpha,26-triol -> 2 H2O + NADP(3-) + 3alpha,7alpha-dihydroxy-5beta-cholestan-26-al | mitochondrion | 1.14.13.15 | HGNC:2605 | -
RE2626M: RE2626 | H2O + NADP(3-) + 3alpha,7alpha,12alpha-trihydroxy-5beta-cholestan-26-al <-> 2 H+ + NADPH(4-) + 3alpha,7alpha,12alpha-trihydroxy-5beta-cholestan-26-oic acid | mitochondrion | - | HGNC:2605 | -
P45027A16m: Cytochrome P450 27 | NADPH(4-) + dioxygen + 3alpha,7alpha-dihydroxy-5beta-cholestan-26-al -> 3alpha,7alpha-dihydroxy-5beta-cholestan-26-oic acid + H2O + NADP(3-) | mitochondrion | 1.14.13.15 | HGNC:2605 | -
P45027A1m: Cytochrome P450 27 | cholesterol + H+ + NADPH(4-) + dioxygen -> H2O + NADP(3-) + 26-hydroxycholesterol | mitochondrion | 1.14.13.15 | HGNC:2605 | -
RE2814M: RE2814 | NAD(1-) + 26-hydroxycholesterol <-> H+ + NADH(2-) + 7alpha-hydroxycholest-4-en-3-one | mitochondrion | - | - | -
RE1796M: RE1796 | 20-hydroxycholesterol + NAD(1-) <-> H+ + NADH(2-) + 7alpha-hydroxycholest-4-en-3-one | mitochondrion | 5.3.3.1 | HGNC:5217 or HGNC:5218 | -
RE1804M: RE1804 | NAD(1-) + 5beta-cholestane-3alpha,7alpha,26-triol <-> H+ + NADH(2-) + 3alpha,7alpha-dihydroxy-5beta-cholestan-26-al | mitochondrion | - | HGNC:2605 | -
RE2625M: RE2625 | NAD(1-) + 5beta-cholestane-3alpha,7alpha,12alpha,26-tetrol <-> H+ + NADH(2-) + 3alpha,7alpha,12alpha-trihydroxy-5beta-cholestan-26-al | mitochondrion | - | HGNC:2605 | -
RE3346M: RE3346 | 2 H+ + NADH(2-) + 3alpha,7alpha,12alpha-trihydroxy-5beta-cholestan-26-oic acid -> H2O + NAD(1-) + 3alpha,7alpha,12alpha-trihydroxy-5beta-cholestan-26-al | mitochondrion | 1.2.1.3 | HGNC:404 or HGNC:407 or HGNC:877 | -
RE1810M: RE1810 | 2 H+ + 2 NADPH(4-) + 7alpha-hydroxycholest-4-en-3-one -> 2 NADP(3-) + 5beta-cholestane-3alpha,7alpha-diol | mitochondrion | 1.1.1.50 | - | -
RE1826M: RE1826 | H+ + NADPH(4-) + dioxygen + 5beta-cholestane-3alpha,7alpha-diol -> 5beta-cholestane-3alpha,7alpha,27-triol + H2O + NADP(3-) | mitochondrion | - | HGNC:2605 | -
RE2632M: RE2632 | 7alpha,26-dihydroxycholesterol + H+ + 2 NADPH(4-) + 2 dioxygen -> 3beta,7alpha-dihydroxy-5-cholestenoate + 3 H2O + 2 NADP(3-) | mitochondrion | - | HGNC:2605 | -
RE3251M: RE3251 | H+ + NADPH(4-) + dioxygen + 5beta-cholestane-3alpha,7alpha,12alpha,26-tetrol -> 5beta-cholestane-3alpha,7alpha,12alpha,27,27-pentaol + H2O + NADP(3-) | mitochondrion | - | HGNC:2605 | -